Pathway: Biosynthesis of amino acids - Chryseobacterium sp. Y16C
KEGG pathway chrt01230
Organism: Chryseobacterium sp. Y16C (Prokaryotes > Bacteria > Bacteroidota > Chryseobacterium)
Projected from a reference pathway through KEGG orthologs, so not all of it need apply to this organism.
Only part of this genome's gene assignments is listed here.
Class: Pathway map

This map presents a modular architecture of the biosynthesis pathways of twenty amino acids, which may be viewed as consisting of the core part and its extensions. The core part is the KEGG module for conversion of three-carbon compounds from glyceraldehyde-3P to pyruvate, together with the pathways around serine and glycine. This KEGG module is the most conserved one in the KEGG MODULE database and is found in almost all the completely sequenced genomes. The extensions are the pathways containing the reaction modules RM001, RM033, RM032, and RM002 for biosynthesis of branched-chain amino acids (left) and basic amino acids (bottom), and the pathways for biosynthesis of histidine and aromatic amino acids (top right). It is interesting to note that the so-called essential amino acids that cannot be synthesized in human and other organisms generally appear in these extensions. Furthermore, the bottom extension of basic amino acids appears to be most divergent containing multiple pathways for lysine biosynthesis and multiple gene sets for arginine biosynthesis.

Valine/isoleucine biosynthesis, pyruvate => valine / 2-oxobutanoate => isoleucine (module M00019, complete in this genome):
1) Pyruvate => (S)-2-Acetolactate. (S)-2-Acetolactate + CO2 <=> 2 Pyruvate (R00226, EC 2.2.1.6). Catalysed by acetolactate synthase I/II/III large subunit: ilvB (MKS83_00980); acetolactate synthase I/III small subunit: ilvN (MKS83_00985).
2) (S)-2-Acetolactate <=> 3-Hydroxy-3-methyl-2-oxobutanoic acid (R05071, EC 1.1.1.86). Catalysed by ketol-acid reductoisomerase: ilvC (MKS83_00990).
3) 3-Hydroxy-3-methyl-2-oxobutanoic acid => (R)-2,3-Dihydroxy-3-methylbutanoate. (R)-2,3-Dihydroxy-3-methylbutanoate + NADP+ <=> 3-Hydroxy-3-methyl-2-oxobutanoic acid + NADPH + H+ (R04440, EC 1.1.1.86). Catalysed by ketol-acid reductoisomerase: ilvC.
  Alternative to steps 2-3: (S)-2-Acetolactate => (R)-2,3-Dihydroxy-3-methylbutanoate. (R)-2,3-Dihydroxy-3-methylbutanoate + NADP+ <=> (S)-2-Acetolactate + NADPH + H+ (R04439, EC 1.1.1.86). Catalysed by ketol-acid reductoisomerase: ilvC.
4) (R)-2,3-Dihydroxy-3-methylbutanoate => 3-Methyl-2-oxobutanoic acid. (R)-2,3-Dihydroxy-3-methylbutanoate <=> 3-Methyl-2-oxobutanoic acid + H2O (R04441, EC 4.2.1.9). Catalysed by dihydroxy-acid dehydratase: ilvD (MKS83_00975).
5) 3-Methyl-2-oxobutanoic acid <=> L-Valine. Reaction R01214.
6) New starting compound: 2-Oxobutanoate => (S)-2-Aceto-2-hydroxybutanoate. Pyruvate + 2-Oxobutanoate <=> (S)-2-Aceto-2-hydroxybutanoate + CO2 (R08648, EC 2.2.1.6). Catalysed by acetolactate synthase I/II/III large subunit: ilvB; acetolactate synthase I/III small subunit: ilvN.
7) (S)-2-Aceto-2-hydroxybutanoate <=> (R)-3-Hydroxy-3-methyl-2-oxopentanoate (R05069, EC 1.1.1.86). Catalysed by ketol-acid reductoisomerase: ilvC.
8) (R)-3-Hydroxy-3-methyl-2-oxopentanoate => (R)-2,3-Dihydroxy-3-methylpentanoate. (R)-2,3-Dihydroxy-3-methylpentanoate + NADP+ <=> (R)-3-Hydroxy-3-methyl-2-oxopentanoate + NADPH + H+ (R05068, EC 1.1.1.86). Catalysed by ketol-acid reductoisomerase: ilvC.
9) (R)-2,3-Dihydroxy-3-methylpentanoate => (S)-3-Methyl-2-oxopentanoic acid. (R)-2,3-Dihydroxy-3-methylpentanoate <=> (S)-3-Methyl-2-oxopentanoic acid + H2O (R05070, EC 4.2.1.9). Catalysed by dihydroxy-acid dehydratase: ilvD.
10) (S)-3-Methyl-2-oxopentanoic acid <=> L-Isoleucine. Reaction R02199.

Histidine biosynthesis, PRPP => histidine (module M00026, complete in this genome):
1) 5-Phospho-alpha-D-ribose 1-diphosphate => 1-(5-Phospho-D-ribosyl)-ATP. 1-(5-Phospho-D-ribosyl)-ATP + Diphosphate <=> ATP + 5-Phospho-alpha-D-ribose 1-diphosphate (R01071, EC 2.4.2.17). Catalysed by ATP phosphoribosyltransferase: hisG (MKS83_02770).
2) 1-(5-Phospho-D-ribosyl)-ATP => Phosphoribosyl-AMP. 1-(5-Phospho-D-ribosyl)-ATP + H2O <=> Phosphoribosyl-AMP + Diphosphate (R04035, EC 3.6.1.31). Catalysed by phosphoribosyl-AMP cyclohydrolase / phosphoribosyl-ATP pyrophosphohydrolase: hisIE (MKS83_02805).
3) Phosphoribosyl-AMP => 5-(5-Phospho-D-ribosylaminoformimino)-1-(5-phosphoribosyl)-imidazole-4-carboxamide. Phosphoribosyl-AMP + H2O <=> 5-(5-Phospho-D-ribosylaminoformimino)-1-(5-phosphoribosyl)-imidazole-4-carboxamide (R04037, EC 3.5.4.19). Catalysed by phosphoribosyl-AMP cyclohydrolase / phosphoribosyl-ATP pyrophosphohydrolase: hisIE.
4) 5-(5-Phospho-D-ribosylaminoformimino)-1-(5-phosphoribosyl)-imidazole-4-carboxamide <=> N-(5'-Phospho-D-1'-ribulosylformimino)-5-amino-1-(5''-phospho-D-ribosyl)-4-imidazolecarboxamide (R04640, EC 5.3.1.16). Catalysed by phosphoribosylformimino-5-aminoimidazole carboxamide ribotide isomerase: hisA (MKS83_02795).
5) N-(5'-Phospho-D-1'-ribulosylformimino)-5-amino-1-(5''-phospho-D-ribosyl)-4-imidazolecarboxamide => D-erythro-1-(Imidazol-4-yl)glycerol 3-phosphate. N-(5'-Phospho-D-1'-ribulosylformimino)-5-amino-1-(5''-phospho-D-ribosyl)-4-imidazolecarboxamide + L-Glutamine <=> D-erythro-1-(Imidazol-4-yl)glycerol 3-phosphate + 1-(5'-Phosphoribosyl)-5-amino-4-imidazolecarboxamide + L-Glutamate (R04558, EC 4.3.2.10). Catalysed by imidazole glycerol-phosphate synthase subunit HisF: hisF (MKS83_02800); imidazole glycerol-phosphate synthase subunit HisH: hisH (MKS83_02790).
6) D-erythro-1-(Imidazol-4-yl)glycerol 3-phosphate => 3-(Imidazol-4-yl)-2-oxopropyl phosphate. D-erythro-1-(Imidazol-4-yl)glycerol 3-phosphate <=> 3-(Imidazol-4-yl)-2-oxopropyl phosphate + H2O (R03457, EC 4.2.1.19). Catalysed by imidazoleglycerol-phosphate dehydratase / histidinol-phosphatase: hisB (MKS83_02785).
7) 3-(Imidazol-4-yl)-2-oxopropyl phosphate => L-Histidinol phosphate. L-Histidinol phosphate + 2-Oxoglutarate <=> 3-(Imidazol-4-yl)-2-oxopropyl phosphate + L-Glutamate (R03243, EC 2.6.1.9). Catalysed by histidinol-phosphate aminotransferase: hisC (MKS83_02780).
8) L-Histidinol phosphate => L-Histidinol. L-Histidinol phosphate + H2O <=> L-Histidinol + Orthophosphate (R03013, EC 3.1.3.15). Catalysed by imidazoleglycerol-phosphate dehydratase / histidinol-phosphatase: hisB.
9) L-Histidinol => L-Histidinal. L-Histidinol + NAD+ <=> L-Histidinal + NADH + H+ (R03012, EC 1.1.1.23). Catalysed by histidinol dehydrogenase: hisD (MKS83_02775).
10) L-Histidinal => L-Histidine. L-Histidinal + H2O + NAD+ <=> L-Histidine + NADH + H+ (R01163, EC 1.1.1.23). Catalysed by histidinol dehydrogenase: hisD.

Glycolysis, core module involving three-carbon compounds (module M00002, complete in this genome):
1) Glycerone phosphate <=> D-Glyceraldehyde 3-phosphate. D-Glyceraldehyde 3-phosphate <=> Glycerone phosphate (R01015, EC 5.3.1.1). Catalysed by triosephosphate isomerase (TIM): tpiA (MKS83_21185).
2) D-Glyceraldehyde 3-phosphate <=> 3-Phospho-D-glyceroyl phosphate. D-Glyceraldehyde 3-phosphate + Orthophosphate + NAD+ <=> 3-Phospho-D-glyceroyl phosphate + NADH + H+ (R01061, EC 1.2.1.12). Catalysed by glyceraldehyde 3-phosphate dehydrogenase (phosphorylating): gap (MKS83_09955).
3) 3-Phospho-D-glyceroyl phosphate <=> 3-Phospho-D-glycerate. Reaction R01512.
4) 3-Phospho-D-glycerate <=> 2-Phospho-D-glycerate. 2-Phospho-D-glycerate <=> 3-Phospho-D-glycerate (R01518, EC 5.4.2.12). Catalysed by 2,3-bisphosphoglycerate-independent phosphoglycerate mutase: gpmI (MKS83_02280).
5) 2-Phospho-D-glycerate <=> Phosphoenolpyruvate. 2-Phospho-D-glycerate <=> Phosphoenolpyruvate + H2O (R00658, EC 4.2.1.11). Catalysed by enolase 1/2/3: eno (MKS83_05550), eno (MKS83_12215).
6) Phosphoenolpyruvate => Pyruvate. ATP + Pyruvate <=> ADP + Phosphoenolpyruvate (R00200, EC 2.7.1.40). Catalysed by pyruvate kinase: pyk (MKS83_10690).

Formaldehyde assimilation, ribulose monophosphate pathway (module M00345, complete in this genome):
1) D-Ribulose 5-phosphate + Formaldehyde <=> D-arabino-Hex-3-ulose 6-phosphate (R05338, EC 4.1.2.43). Catalysed by 3-hexulose-6-phosphate synthase: hxlA (MKS83_05415).
2) D-arabino-Hex-3-ulose 6-phosphate <=> D-Fructose 6-phosphate (R05339, EC 5.3.1.27). Catalysed by 6-phospho-3-hexuloisomerase: hxlB (MKS83_05420).
3) D-Fructose 6-phosphate <=> D-Fructose 1,6-bisphosphate. ATP + D-Fructose 6-phosphate <=> ADP + D-Fructose 1,6-bisphosphate (R00756, EC 2.7.1.11). Catalysed by 6-phosphofructokinase 1: pfkA (MKS83_09950).
4) D-Fructose 1,6-bisphosphate <=> D-Glyceraldehyde 3-phosphate. D-Fructose 1,6-bisphosphate <=> Glycerone phosphate + D-Glyceraldehyde 3-phosphate (R01068, EC 4.1.2.13). Catalysed by fructose-bisphosphate aldolase, class II: fbaA (MKS83_13870).

Pentose phosphate pathway, non-oxidative phase, fructose-6P => ribose-5P (module M00007, complete in this genome):
1) D-Fructose 6-phosphate + D-Glyceraldehyde 3-phosphate <=> D-Erythrose 4-phosphate + D-Xylulose 5-phosphate. Reaction R01067.
2) D-Erythrose 4-phosphate + D-Fructose 6-phosphate <=> Sedoheptulose 7-phosphate + D-Glyceraldehyde 3-phosphate. Sedoheptulose 7-phosphate + D-Glyceraldehyde 3-phosphate <=> D-Erythrose 4-phosphate + D-Fructose 6-phosphate (R08575, EC 2.2.1.2). Catalysed by transaldolase: fsa (MKS83_01220), fsa (MKS83_03820).
3) Sedoheptulose 7-phosphate + D-Glyceraldehyde 3-phosphate <=> D-Ribose 5-phosphate + D-Xylulose 5-phosphate. Reaction R01641.
4) D-Xylulose 5-phosphate <=> D-Ribulose 5-phosphate. D-Ribulose 5-phosphate <=> D-Xylulose 5-phosphate (R01529, EC 5.1.3.1). Catalysed by ribulose-phosphate 3-epimerase: rpe (MKS83_01770).
5) D-Ribulose 5-phosphate <=> D-Ribose 5-phosphate. D-Ribose 5-phosphate <=> D-Ribulose 5-phosphate (R01056, EC 5.3.1.6). Catalysed by ribose 5-phosphate isomerase B: rpiB (MKS83_14755).

Citrate cycle, first carbon oxidation, oxaloacetate => 2-oxoglutarate (module M00010, complete in this genome):
1) Oxaloacetate + Acetyl-CoA => Citrate. Reaction R00351.
2) Citrate => Isocitrate. Citrate <=> cis-Aconitate + H2O (R01325, EC 4.2.1.3). Catalysed by aconitate hydratase 2 / 2-methylisocitrate dehydratase: MKS83_16425. Then: Isocitrate <=> cis-Aconitate + H2O (R01900, EC 4.2.1.3). Catalysed by aconitate hydratase 2 / 2-methylisocitrate dehydratase: MKS83_16425. Alternatively: Citrate <=> Isocitrate (R01324, EC 4.2.1.3). Catalysed by aconitate hydratase 2 / 2-methylisocitrate dehydratase: MKS83_16425.
3) Isocitrate => 2-Oxoglutarate. Isocitrate + NADP+ <=> Oxalosuccinate + NADPH + H+ (R01899, EC 1.1.1.42). Catalysed by isocitrate dehydrogenase: MKS83_04485. Then: Oxalosuccinate <=> 2-Oxoglutarate + CO2 (R00268, EC 1.1.1.42). Catalysed by isocitrate dehydrogenase: MKS83_04485. Alternatively: Isocitrate + NADP+ <=> 2-Oxoglutarate + CO2 + NADPH + H+ (R00267, EC 1.1.1.42). Catalysed by isocitrate dehydrogenase: MKS83_04485.

Lysine biosynthesis, DAP aminotransferase pathway, aspartate => lysine (module M00527, partly present):
1) L-Aspartate => 4-Phospho-L-aspartate. ATP + L-Aspartate <=> ADP + 4-Phospho-L-aspartate (R00480, EC 2.7.2.4). Catalysed by bifunctional aspartokinase / homoserine dehydrogenase 1: thrA (MKS83_09725).
2) 4-Phospho-L-aspartate => L-Aspartate 4-semialdehyde. Reaction R02291.
3) L-Aspartate 4-semialdehyde => (2S,4S)-4-Hydroxy-2,3,4,5-tetrahydrodipicolinate. Reaction R10147.
4) (2S,4S)-4-Hydroxy-2,3,4,5-tetrahydrodipicolinate => 2,3,4,5-Tetrahydrodipicolinate. 2,3,4,5-Tetrahydrodipicolinate + NAD+ + H2O <=> (2S,4S)-4-Hydroxy-2,3,4,5-tetrahydrodipicolinate + NADH + H+ (R04198, EC 1.17.1.8). Catalysed by 4-hydroxy-tetrahydrodipicolinate reductase: dapB (MKS83_19015). Alternatively: 2,3,4,5-Tetrahydrodipicolinate + NADP+ + H2O <=> (2S,4S)-4-Hydroxy-2,3,4,5-tetrahydrodipicolinate + NADPH + H+ (R04199, EC 1.17.1.8). Catalysed by 4-hydroxy-tetrahydrodipicolinate reductase: dapB.
5) 2,3,4,5-Tetrahydrodipicolinate => LL-2,6-Diaminoheptanedioate. Reaction R07613.
6) LL-2,6-Diaminoheptanedioate <=> meso-2,6-Diaminoheptanedioate (R02735, EC 5.1.1.7). Catalysed by diaminopimelate epimerase: dapF (MKS83_00250).
7) meso-2,6-Diaminoheptanedioate => L-Lysine. meso-2,6-Diaminoheptanedioate <=> L-Lysine + CO2 (R00451, EC 4.1.1.20). Catalysed by diaminopimelate decarboxylase: lysA (MKS83_15910).

Threonine biosynthesis, aspartate => homoserine => threonine (module M00018, partly present):
1) L-Aspartate => 4-Phospho-L-aspartate. Reaction R00480 (thrA), as in step 1 of module M00527.
2) 4-Phospho-L-aspartate => L-Aspartate 4-semialdehyde. Reaction R02291.
3) L-Aspartate 4-semialdehyde => L-Homoserine. L-Homoserine + NAD+ <=> L-Aspartate 4-semialdehyde + NADH + H+ (R01773, EC 1.1.1.3). Catalysed by bifunctional aspartokinase / homoserine dehydrogenase 1: thrA. Alternatively: L-Homoserine + NADP+ <=> L-Aspartate 4-semialdehyde + NADPH + H+ (R01775, EC 1.1.1.3). Catalysed by bifunctional aspartokinase / homoserine dehydrogenase 1: thrA.
4) L-Homoserine => O-Phospho-L-homoserine. Reaction R01771.
5) O-Phospho-L-homoserine => L-Threonine. O-Phospho-L-homoserine + H2O <=> L-Threonine + Orthophosphate (R01466, EC 4.2.3.1). Catalysed by threonine synthase: thrC (MKS83_09735).

Phenylalanine biosynthesis, chorismate => phenylpyruvate => phenylalanine (module M00024, partly present):
1) Chorismate <=> Prephenate (R01715, EC 5.4.99.5). Catalysed by chorismate mutase: MKS83_01750.
2) Prephenate => Phenylpyruvate. Prephenate <=> Phenylpyruvate + H2O + CO2 (R01373, EC 4.2.1.51). Catalysed by prephenate dehydratase: pheA (MKS83_00155).
3) Phenylpyruvate => L-Phenylalanine. L-Phenylalanine + 2-Oxoglutarate <=> Phenylpyruvate + L-Glutamate (R00694, EC 2.6.1.9). Catalysed by histidinol-phosphate aminotransferase: hisC.

Isoleucine biosynthesis, pyruvate => 2-oxobutanoate (module M00535, partly present):
1) Pyruvate => (R)-2-Methylmalate. Reaction R07399.
2) (R)-2-Methylmalate => 2-Methylmaleate. (R)-2-Methylmalate <=> 2-Methylmaleate + H2O (R03896, EC 4.2.1.35). Catalysed by 3-isopropylmalate/(R)-2-methylmalate dehydratase large subunit: leuC (MKS83_02850); 3-isopropylmalate/(R)-2-methylmalate dehydratase small subunit: leuD (MKS83_02855).
3) 2-Methylmaleate => D-erythro-3-Methylmalate. 2-Methylmaleate + H2O <=> D-erythro-3-Methylmalate (R03898, EC 4.2.1.35). Catalysed by 3-isopropylmalate/(R)-2-methylmalate dehydratase large subunit: leuC; 3-isopropylmalate/(R)-2-methylmalate dehydratase small subunit: leuD.
4) D-erythro-3-Methylmalate => 2-Oxobutanoate. 2-Oxobutanoate + CO2 + NADH + H+ <=> D-erythro-3-Methylmalate + NAD+ (R00994, EC 1.1.1.85). Catalysed by 3-isopropylmalate dehydrogenase: leuB (MKS83_02860).

Serine biosynthesis, glycerate-3P => serine (module M00020, partly present):
1) 3-Phospho-D-glycerate <=> 3-Phosphonooxypyruvate. 3-Phospho-D-glycerate + NAD+ <=> 3-Phosphonooxypyruvate + NADH + H+ (R01513, EC 1.1.1.95). Catalysed by D-3-phosphoglycerate dehydrogenase / 2-oxoglutarate reductase: MKS83_02100, MKS83_16455.
2) 3-Phosphonooxypyruvate <=> O-Phospho-L-serine. O-Phospho-L-serine + 2-Oxoglutarate <=> 3-Phosphonooxypyruvate + L-Glutamate (R04173, EC 2.6.1.52). Catalysed by phosphoserine aminotransferase: serC (MKS83_02105).
3) O-Phospho-L-serine => L-Serine. Reaction R00582.

Arginine biosynthesis, ornithine => arginine (module M00844, partly present):
1) Carbamoyl phosphate + L-Ornithine => L-Citrulline. Reaction R01398.
2) L-Citrulline + L-Aspartate => N-(L-Arginino)succinate. ATP + L-Citrulline + L-Aspartate <=> AMP + Diphosphate + N-(L-Arginino)succinate (R01954, EC 6.3.4.5). Catalysed by argininosuccinate synthase: argG (MKS83_00400).
3) N-(L-Arginino)succinate => L-Arginine + Fumarate. N-(L-Arginino)succinate <=> Fumarate + L-Arginine (R01086, EC 4.3.2.1). Catalysed by argininosuccinate lyase: argH (MKS83_00430).

Further reactions:
  L-Homocysteine => L-Methionine. 5-Methyltetrahydropteroyltri-L-glutamate + L-Homocysteine <=> Tetrahydropteroyltri-L-glutamate + L-Methionine (R04405, EC 2.1.1.14). Catalysed by 5-methyltetrahydropteroyltriglutamate--homocysteine methyltransferase: metE (MKS83_03675).
  N-Acetyl-L-glutamate => N-Acetyl-L-glutamate 5-phosphate. ATP + N-Acetyl-L-glutamate <=> ADP + N-Acetyl-L-glutamate 5-phosphate (R02649, EC 2.7.2.8). Catalysed by acetylglutamate kinase: argB (MKS83_00420).
  N-Acetyl-L-glutamate 5-phosphate => N-Acetyl-L-glutamate 5-semialdehyde. N-Acetyl-L-glutamate 5-semialdehyde + Orthophosphate + NADP+ <=> N-Acetyl-L-glutamate 5-phosphate + NADPH + H+ (R03443, EC 1.2.1.38). Catalysed by N-acetyl-gamma-glutamyl-phosphate reductase: argC (MKS83_00405).
  2-Dehydro-3-deoxy-D-arabino-heptonate 7-phosphate => 3-Dehydroquinate. 2-Dehydro-3-deoxy-D-arabino-heptonate 7-phosphate <=> 3-Dehydroquinate + Orthophosphate (R03083, EC 4.2.3.4). Catalysed by 3-dehydroquinate synthase: aroB (MKS83_02965).
  5-O-(1-Carboxyvinyl)-3-phosphoshikimate => Chorismate. 5-O-(1-Carboxyvinyl)-3-phosphoshikimate <=> Chorismate + Orthophosphate (R01714, EC 4.2.3.5). Catalysed by chorismate synthase: aroC (MKS83_09770).
  L-Threonine => 2-Oxobutanoate. L-Threonine <=> 2-Oxobutanoate + Ammonia (R00996, EC 4.3.1.19). Catalysed by threonine dehydratase: ilvA (MKS83_01000).
  L-Methionine => S-Adenosyl-L-methionine. Orthophosphate + Diphosphate + S-Adenosyl-L-methionine <=> ATP + L-Methionine + H2O (R00177, EC 2.5.1.6). Catalysed by S-adenosylmethionine synthetase: metK (MKS83_16505).
  Anthranilate => N-(5-Phospho-D-ribosyl)anthranilate. N-(5-Phospho-D-ribosyl)anthranilate + Diphosphate <=> Anthranilate + 5-Phospho-alpha-D-ribose 1-diphosphate (R01073, EC 2.4.2.18). Catalysed by anthranilate phosphoribosyltransferase: trpD (MKS83_21940).
  Indoleglycerol phosphate => L-Tryptophan. L-Serine + Indoleglycerol phosphate <=> L-Tryptophan + D-Glyceraldehyde 3-phosphate + H2O (R02722, EC 4.2.1.20). Catalysed by tryptophan synthase alpha chain: trpA (MKS83_21910).
  (S)-1-Pyrroline-5-carboxylate => L-Proline. L-Proline + NADP+ <=> (S)-1-Pyrroline-5-carboxylate + NADPH + H+ (R01251, EC 1.5.1.2). Catalysed by pyrroline-5-carboxylate reductase: proC (MKS83_09540).
  3-(4-Hydroxyphenyl)pyruvate => L-Tyrosine. L-Tyrosine + 2-Oxoglutarate <=> 3-(4-Hydroxyphenyl)pyruvate + L-Glutamate (R00734, EC 2.6.1.9). Catalysed by histidinol-phosphate aminotransferase: hisC.
  L-Arogenate => L-Phenylalanine. L-Arogenate <=> L-Phenylalanine + H2O + CO2 (R00691, EC 4.2.1.51). Catalysed by prephenate dehydratase: pheA.
  L-Serine + L-Homocysteine => L-Cystathionine. L-Serine + L-Homocysteine <=> L-Cystathionine + H2O (R01290, EC 4.2.1.22). Catalysed by cystathionine beta-synthase: MKS83_08035.
  alpha-Isopropylmalate => (2R,3S)-3-Isopropylmalate. (2R,3S)-3-Isopropylmalate <=> alpha-Isopropylmalate (R10170, EC 4.2.1.33). Catalysed by 3-isopropylmalate/(R)-2-methylmalate dehydratase large subunit: leuC; 3-isopropylmalate/(R)-2-methylmalate dehydratase small subunit: leuD.
  (2R,3S)-3-Isopropylmalate => 4-Methyl-2-oxopentanoate. (2R,3S)-3-Isopropylmalate + NAD+ <=> 4-Methyl-2-oxopentanoate + CO2 + NADH + H+ (R10052, EC 1.1.1.85). Catalysed by 3-isopropylmalate dehydrogenase: leuB.
  L-Aspartate => L-Asparagine. ATP + L-Aspartate + L-Glutamine + H2O <=> AMP + Diphosphate + L-Asparagine + L-Glutamate (R00578, EC 6.3.5.4). Catalysed by asparagine synthase (glutamine-hydrolysing): asnB (MKS83_12745), asnB (MKS83_16270), asnB (MKS83_18250).
  L-Serine => Pyruvate. L-Serine <=> Pyruvate + Ammonia (R00220, EC 4.3.1.19). Catalysed by threonine dehydratase: ilvA.
  (S)-1-Pyrroline-5-carboxylate => L-Proline. L-Proline + NAD+ <=> (S)-1-Pyrroline-5-carboxylate + NADH + H+ (R01248, EC 1.5.1.2). Catalysed by pyrroline-5-carboxylate reductase: proC.
  L-Histidinol => L-Histidine. L-Histidinol + 2 NAD+ + H2O <=> L-Histidine + 2 NADH + 2 H+ (R01158, EC 1.1.1.23). Catalysed by histidinol dehydrogenase: hisD.

Modules complete in this genome:
  Valine/isoleucine biosynthesis, pyruvate => valine / 2-oxobutanoate => isoleucine (M00019)
  Tryptophan biosynthesis, chorismate => tryptophan (M00023)
  Histidine biosynthesis, PRPP => histidine (M00026)
  Formaldehyde assimilation, ribulose monophosphate pathway (M00345)
  Citrate cycle, first carbon oxidation, oxaloacetate => 2-oxoglutarate (M00010)
  Glycolysis, core module involving three-carbon compounds (M00002)
  Pentose phosphate pathway, non-oxidative phase, fructose-6P => ribose-5P (M00007)
  Isoleucine biosynthesis, threonine => 2-oxobutanoate => isoleucine (M00570)
  Leucine biosynthesis, 2-oxoisovalerate => 2-oxoisocaproate (M00432)
